One subsystem of Path2Models BMID000000140469, a genome-scale metabolic model of Synechocystis sp. PCC 6803: 27 reactions and 26 genes.
The model assigns no subsystems; reactions are grouped by the KEGG pathway of their KEGG reaction, so a group may be only a fragment of its pathway. Arrows are two-way because the pipeline did not curate directions.

reaction | equation | compartment | EC | gene rule | PMID
L-aspartate:oxygen oxidoreductase | H(+) + hydrogen peroxide + Iminoaspartate <-> dioxygen + L-aspartate(1-) | intracellular | 1.4.3.16 | sll0631 or MetaCyc_GJOT_3014_MONOMER | -
L-aspartate:NADP+ oxidoreductase (deaminating) | H(+) + H(+) + Iminoaspartate + NADPH <-> L-aspartate(1-) + NADP(+) | intracellular | 1.4.1.21 | sll0631 | -
L-aspartate:NAD+ oxidoreductase (deaminating) | H(+) + H(+) + NADH(2-) + Iminoaspartate <-> L-aspartate(1-) + NAD(+) | intracellular | 1.4.1.21 | sll0631 | -
deamido-NAD+:ammonia ligase (AMP-forming) | H(+) + diphosphate(3-) + AMP + NAD(+) <-> NH4(+) + ATP + deamido-NAD(2-) | intracellular | 6.3.1.5, 6.3.5.1 | slr1691 or MetaCyc_GJOT_1834_MONOMER | -
ATP:nicotinamide-nucleotide adenylyltransferase | H(+) + nicotinate beta-D-ribonucleotide + ATP <-> diphosphate(3-) + deamido-NAD(2-) | intracellular | 2.7.7.1, 2.7.7.18 | sll1916 or slr0787 or MetaCyc_GJOT_706_MONOMER | -
Deamido-NAD+:L-glutamine amido-ligase (AMP-forming) | H2O + ATP + deamido-NAD(2-) + L-glutamine zwitterion <-> H(+) + diphosphate(3-) + AMP + NAD(+) + L-glutamate | intracellular | 6.3.1.5, 6.3.5.1 | slr1691 or MetaCyc_GJOT_1834_MONOMER | -
ATP:nicotinamide-nucleotide adenylyltransferase | H(+) + ATP + beta-nicotinamide D-ribonucleotide <-> diphosphate(3-) + NAD(+) | intracellular | 2.7.7.1, 2.7.7.18 | sll1916 or slr0787 or MetaCyc_GJOT_2776_MONOMER | -
ATP:NAD+ 2'-phosphotransferase | H(+) + NADP(+) + ADP <-> ATP + NAD(+) | intracellular | 2.7.1.23 | sll1415 or slr0400 or slr1239 or slr1434 or MetaCyc_GJOT_1463_MONOMER or MetaCyc_GJOT_1985_MONOMER | -
NADPH:NAD+ oxidoreductase | NADPH + NAD(+) <-> NADH(2-) + NADP(+) | intracellular | 1.6.1.1, 1.6.1.2 | slr1239 or slr1434 or sll1415 or slr0400 or MetaCyc_GJOT_976_MONOMER or MetaCyc_GJOT_972_MONOMER | -
6-hydroxy-3-succinoylpyridine hydrolase | 2 H(+) + 2 NADH(2-) + dioxygen + 4-(6-hydroxypyridin-3-yl)-4-oxobutanoate <-> 4-oxobutanoate + H2O + 2 NAD(+) + pyridine-2,5-diol | intracellular | 1.14.13.163, 3.7.1.- | - | -
2,5-dihydroxypyridine:oxygen 5,6-oxidoreductase | H(+) + N-formylmaleamate <-> dioxygen + pyridine-2,5-diol | intracellular | 1.13.11.9 | - | -
NAD nucleosidase, mitochondrial | H2O + NAD(+) <-> H(+) + nicotinamide + ADP-D-ribose | intracellular | 3.2.2.5, 3.2.2.6, 3.5.1.- | - | -
nicotinamide-D-ribonucleotide:diphosphate phospho-alpha-D-ribosyltransferase | H(+) + nicotinamide + 5-phosphoribosyl diphosphate <-> diphosphate(3-) + beta-nicotinamide D-ribonucleotide | intracellular | 2.4.2.12 | slr0788 | -
Nicotinamide ribonucleotide phosphohydrolase | H2O + beta-nicotinamide D-ribonucleotide <-> beta-nicotinamide D-riboside + phosphate | intracellular | 3.1.3.5 | sll1108 or sll1459 | -
ATP:N-ribosylnicotinamide 5'-phosphotransferase | H(+) + beta-nicotinamide D-ribonucleotide + ADP <-> beta-nicotinamide D-riboside + ATP | intracellular | 2.7.1.22 | - | -
Nicotinamide D-ribonucleotide phosphoribohydrolase | H2O + beta-nicotinamide D-ribonucleotide <-> H(+) + nicotinamide + D-ribose 5-phosphate | intracellular | 3.2.2.14 | - | -
Nicotinamide amidohydrolase | H2O + nicotinamide <-> NH4(+) + nicotinate | intracellular | 3.5.1.19 | MetaCyc_GJOT_2489_MONOMER | -
Nicotinate D-ribonucleotide:diphosphate phosphoribosyltransferase | H(+) + nicotinate + 5-phosphoribosyl diphosphate <-> diphosphate(3-) + nicotinate beta-D-ribonucleotide | intracellular | 2.4.2.11 | MetaCyc_GJOT_2777_MONOMER | -
Nicotinate-nucleotide:pyrophosphate phosphoribosyltransferase (carboxylating) | 2 H(+) + 5-phosphoribosyl diphosphate + quinolinate(2-) <-> diphosphate(3-) + CO(2) + nicotinate beta-D-ribonucleotide | intracellular | 2.4.2.19 | slr0936 or MetaCyc_GJOT_1844_MONOMER | -
Nicotinate D-ribonucleotide phosphohydrolase | nicotinate beta-D-ribonucleotide + H2O <-> beta-D-ribosylnicotinate + phosphate | intracellular | 3.1.3.5 | sll1108 or sll1459 | -
Nicotinamide-D-ribonucleotide amidohydrolase | H2O + beta-nicotinamide D-ribonucleotide <-> NH4(+) + nicotinate beta-D-ribonucleotide | intracellular | 3.5.1.42 | MetaCyc_GJOT_2486_MONOMER | -
maleamate amidohydrolase | H2O + maleamate <-> maleate(2-) + NH4(+) | intracellular | 3.5.1.107 | - | -
Maleate cis-trans-isomerase | fumarate(2-) <-> maleate(2-) | intracellular | 5.2.1.1 | - | -
NAD+ phosphohydrolase | H2O + NAD(+) <-> 2 H(+) + AMP + beta-nicotinamide D-ribonucleotide | intracellular | 3.6.1.22, 3.6.1.9, 6.5.1.2 | - | -
NADP+ 2'-phosphohydrolase | H2O + NADP(+) <-> NAD(+) + phosphate | intracellular | 3.1.3.- | - | -
glycerone phosphate:iminosuccinate alkyltransferase (cyclizing) | Iminoaspartate + glycerone phosphate <-> 2 H2O + quinolinate(2-) + phosphate | intracellular | 2.5.1.72 | sll0622 or MetaCyc_GJOT_3035_MONOMER | -
N-formylmaleamic acid amidohydrolase | H2O + N-formylmaleamate <-> H(+) + formate + maleamate | intracellular | 3.5.1.106 | - | -

Genes: sll0631, MetaCyc_GJOT_3014_MONOMER, sll0622, MetaCyc_GJOT_3035_MONOMER, slr0936, MetaCyc_GJOT_1844_MONOMER, sll1108, sll1459, sll1916, slr0787, MetaCyc_GJOT_706_MONOMER, slr1691, MetaCyc_GJOT_1834_MONOMER, MetaCyc_GJOT_2776_MONOMER, slr0788, sll1415, slr0400, slr1239, slr1434, MetaCyc_GJOT_1463_MONOMER, MetaCyc_GJOT_1985_MONOMER, MetaCyc_GJOT_976_MONOMER, MetaCyc_GJOT_972_MONOMER, MetaCyc_GJOT_2777_MONOMER, MetaCyc_GJOT_2486_MONOMER, MetaCyc_GJOT_2489_MONOMER

Subsystem: Nicotinate and nicotinamide metabolism